One subsystem of Lactobacillus_plantarum_WCFS1_SEED_model (Waschina/gapseqEval), a genome-scale metabolic model of Lactiplantibacillus plantarum WCFS1: 4 reactions and 9 genes.
The model file names no subsystems; reactions are grouped by the subsystem or pathway that their identifiers have in BiGG, VMH, KEGG or MetaCyc, so a group may be only a fragment of its pathway.

- ATP + Glycerol <-> ADP + H+ + Glycerol-3-phosphate in the cytosol_0. ATP:glycerol 3-phosphotransferase (EC 2.7.1.30), encoded by fig|220668.9.peg.709 or fig|220668.9.peg.314.
- NAD + Glycerol <-> NADH + H+ + D-Glyceraldehyde in the cytosol_0. Glycerol:NAD+ oxidoreductase (EC 1.1.1.-, 1.1.1.1, 1.1.1.21), encoded by fig|220668.9.peg.3060 or fig|220668.9.peg.1405 or fig|220668.9.peg.2551 or fig|220668.9.peg.279 or fig|220668.9.peg.2405.
- H2O + NAD + D-Glyceraldehyde -> NADH + 2 H+ + Glycerate in the cytosol_0. D-Glyceraldehyde:NAD+ oxidoreductase (EC 1.2.1.3), encoded by fig|220668.9.peg.38.
- NAD + 1,3-Propanediol <-> NADH + H+ + 3-Hydroxypropanal in the cytosol_0. propane-1,3-diol:NAD+ 1-oxidoreductase (EC 1.1.1.202), encoded by fig|220668.9.peg.2550 or fig|220668.9.peg.2550.

Subsystem: Glycerolipid metabolism